PWY-8427 in an organism or community that the file does not name
Subsystem of MAG9 (Sahak212/metabolic_models), a genome-scale metabolic model of an organism or community that the file does not name. It holds 17 reactions and 2 genes.

reaction | equation | compartment | EC | gene rule | PMID
(3R)-3-Hydroxybutanoyl-[acyl-carrier-protein] hydro-lyase | D-3-Hydroxyhexanoyl-[acp] ⇌ H2O + (2E)-Hexenoyl-[acp] | cytosol | 2.3.1.86 | contig_201_pilon_pilon_773542_772019 | -
(3R)-3-Hydroxypalmitoyl-[acyl-carrier-protein] hydro-lyase | R-3-hydroxypalmitoyl-acyl-carrierprotein- ⇌ H2O + (2E)-Hexadecenoyl-[acp] | cytosol | 2.3.1.86 | contig_201_pilon_pilon_773542_772019 | -
(3R)-3-Hydroxybutanoyl-[acyl-carrier-protein] hydro-lyase | (R)-3-Hydroxyoctanoyl-[acyl-carrier protein] → H2O + (2E)-Octenoyl-[acp] | cytosol | 2.3.1.86 | contig_201_pilon_pilon_773542_772019 | -
(3R)-3-Hydroxypalmitoyl-[acyl-carrier-protein] hydro-lyase | HMA ⇌ H2O + (2E)-Tetradecenoyl-[acp] | cytosol | 2.3.1.86 | contig_201_pilon_pilon_773542_772019 | -
(3R)-3-Hydroxypalmitoyl-[acyl-carrier-protein]:NADP+ oxidoreductase | NADP + R-3-hydroxypalmitoyl-acyl-carrierprotein- ⇌ H+ + NADPH + 3-oxohexadecanoyl-acp | cytosol | 2.3.1.86 | contig_201_pilon_pilon_773542_772019 or contig_201_pilon_pilon_736558_737271 | -
(3R)-3-Hydroxyhexanoyl-[acyl-carrier-protein]:NADP+ oxidoreductase | NADP + D-3-Hydroxyhexanoyl-[acp] ⇌ H+ + NADPH + 3-Oxohexanoyl-[acp] | cytosol | 2.3.1.86 | contig_201_pilon_pilon_773542_772019 or contig_201_pilon_pilon_736558_737271 | -
(3R)-3-Hydroxydecanoyl-[acyl-carrier-protein]:NADP+ oxidoreductase | H+ + NADPH + 3-oxodecanoyl-acp → NADP + (R)-3-Hydroxydecanoyl-[acyl-carrier protein] | cytosol | 2.3.1.86 | contig_201_pilon_pilon_773542_772019 or contig_201_pilon_pilon_736558_737271 | -
(3R)-3-Hydroxybutanoyl-[acyl-carrier-protein] hydro-lyase | (R)-3-Hydroxydecanoyl-[acyl-carrier protein] ⇌ H2O + (2E)-Decenoyl-[acp] | cytosol | 2.3.1.86 | contig_201_pilon_pilon_773542_772019 | -
(3R)-3-Hydroxybutanoyl-[acyl-carrier protein]:NADP+ oxidoreductase | NADP + (R)-3-Hydroxybutanoyl-[acyl-carrier protein] ⇌ H+ + NADPH + Acetoacetyl-ACP | cytosol | 2.3.1.86 | contig_201_pilon_pilon_773542_772019 or contig_201_pilon_pilon_736558_737271 | -
(3R)-3-Hydroxydodecanoyl-[acyl-carrier-protein]:NADP+ oxidoreductase | NADP + D-3-Hydroxydodecanoyl-[acp] ⇌ H+ + NADPH + 3-oxododecanoyl-acp | cytosol | 2.3.1.86 | contig_201_pilon_pilon_773542_772019 or contig_201_pilon_pilon_736558_737271 | -
(3R)-3-Hydroxyoctanoyl-[acyl-carrier-protein]:NADP+ oxidoreductase | NADP + (R)-3-Hydroxyoctanoyl-[acyl-carrier protein] ⇌ H+ + NADPH + 3-oxooctanoyl-acp | cytosol | 2.3.1.86 | contig_201_pilon_pilon_773542_772019 or contig_201_pilon_pilon_736558_737271 | -
(3R)-3-Hydroxytetradecanoyl-[acyl-carrier-protein]:NADP+ oxidoreductase | NADP + HMA ⇌ H+ + NADPH + 3-oxotetradecanoyl-acp | cytosol | 2.3.1.86 | contig_201_pilon_pilon_773542_772019 or contig_201_pilon_pilon_736558_737271 | -
3-oxoacyl-[acyl-carrier-protein] reductase (n-C12:1) | H+ + NADPH + 3-oxo-cis-dodec-5-enoyl-[acyl-carrier protein] ⇌ NADP + (R)-3-hydroxy-cis-dodec-5-enoyl-[acyl-carrier protein] | cytosol | 1.1.1.100 | contig_201_pilon_pilon_736558_737271 | -
3-oxoacyl-[acyl-carrier-protein] reductase (n-C14:1) | H+ + NADPH + 3-oxo-cis-myristol-7-eoyl-[acyl-carrier protein] ⇌ NADP + (R)-3-hydroxy-cis-myristol-7-eoyl-[acyl-carrier protein] | cytosol | 1.1.1.100 | contig_201_pilon_pilon_736558_737271 | -
3-oxoacyl-[acyl-carrier-protein] reductase (n-C16:1) | H+ + NADPH + 3-oxo-cis-palm-9-eoyl-[acyl-carrier protein] ⇌ NADP + (R)-3-hydroxy-cis-palm-9-eoyl-[acyl-carrier protein] | cytosol | 1.1.1.100 | contig_201_pilon_pilon_736558_737271 | -
3-oxoacyl-[acyl-carrier-protein] reductase (n-C18:0) | H+ + NADPH + 3-Oxooctadecanoyl-[acyl-carrier protein] ⇌ NADP + R-3-Hydroxyoctadecanoyl-acyl-carrierprotein- | cytosol | 1.1.1.100 | contig_201_pilon_pilon_736558_737271 | -
3-oxoacyl-[acyl-carrier-protein] reductase (n-C18:1) | H+ + NADPH + 3-oxo-cis-vacc-11-enoyl-[acyl-carrier protein] ⇌ NADP + (R)-3-hydroxy-cis-vacc-11-enoyl-[acyl-carrier protein] | cytosol | 1.1.1.100 | contig_201_pilon_pilon_736558_737271 | -